Galactose metabolism in Streptococcus dysgalactiae subsp. equisimilis AC-2713
Subsystem of Path2Models BMID000000142589, a genome-scale metabolic model of Streptococcus dysgalactiae subsp. equisimilis AC-2713. It holds 17 reactions and 22 genes.
The model assigns no subsystems; reactions are grouped by the KEGG pathway of their KEGG reaction, so a group may be only a fragment of its pathway. Arrows are two-way because the pipeline did not curate directions.

1. alpha-D-Glucose 1-phosphate 1,6-phosphomutase (MNXR34277_i), EC 5.4.2.10, 5.4.2.2, 5.4.2.5, 5.4.2.6, 5.4.2.8
   alpha-D-glucose 6-phosphate(2-) ⇌ alpha-D-glucose 1-phosphate(2-)  (intracellular)
   Genes: SDSE_1075

2. UTP:alpha-D-glucose-1-phosphate uridylyltransferase (MNXR37123_i), EC 2.7.7.9
   H(+) + diphosphate(3-) + UDP-D-glucose(2-) ⇌ H(+) + UTP (3-) + alpha-D-glucose 1-phosphate(2-)  (intracellular)
   Genes: SDSE_2071

3. UTP:D-Tagatose 6-phosphate 1-phosphotransferase (MNXR59464_i), EC 2.7.1.11
   2 H(+) + D-tagatose 1,6-bisphosphate + UDP ⇌ UTP (3-) + D-tagatofuranose 6-phosphate(2-)  (intracellular)
   Genes: SDSE_1131 or SDSE_1855

4. ATP:D-tagatose-6-phosphate 1-phosphotransferase (MNXR4173_i), EC 2.7.1.11, 2.7.1.144, 2.7.1.145, 2.7.1.56
   H(+) + D-tagatose 1,6-bisphosphate + ADP ⇌ ATP + D-tagatofuranose 6-phosphate(2-)  (intracellular)
   Genes: SDSE_1855 or SDSE_1131

5. CTP:D-Tagatose 6-phosphate 1-phosphotransferase (MNXR59463_i), EC 2.7.1.11
   2 H(+) + D-tagatose 1,6-bisphosphate + CDP ⇌ CTP(3-) + D-tagatofuranose 6-phosphate(2-)  (intracellular)
   Genes: SDSE_1131 or SDSE_1855

6. ITP:D-Tagatose 6-phosphate 1-phosphotransferase (MNXR59465_i), EC 2.7.1.11
   2 H(+) + D-tagatose 1,6-bisphosphate + IDP ⇌ ITP(3-) + D-tagatofuranose 6-phosphate(2-)  (intracellular)
   Genes: SDSE_1131 or SDSE_1855

7. D-Galactose 6-phosphate ketol-isomerase (MNXR55526_i), EC 5.3.1.26
   D-tagatofuranose 6-phosphate(2-) ⇌ D-galactose 6-phosphate  (intracellular)
   Genes: SDSE_1856 or SDSE_1857

8. ATP:alpha-D-glucose 6-phosphotransferase (MNXR14890_i), EC 2.7.1.1, 2.7.1.2
   H(+) + alpha-D-glucose 6-phosphate(2-) + ADP ⇌ ATP + alpha-D-glucose  (intracellular)
   Genes: SDSE_1625

9. alpha-D-Glucose 6-phosphate phosphohydrolase (MNXR14892_i), EC 3.1.3.9
   H2O + alpha-D-glucose 6-phosphate(2-) ⇌ phosphate + alpha-D-glucose  (intracellular)
   Genes: SDSE_1625

10. Protein-N(pai)-phosphohistidine:sugar N(pai)-phosphotransferase (MNXR16200_i), EC 2.7.1.69
   2 H(+) + galactitol 1-phosphate + Protein histidine ⇌ galactitol + Protein N(pi)-phospho-L-histidine  (intracellular)
   Genes: SDSE_0310 or SDSE_0311 or SDSE_0312 or SDSE_0313 or SDSE_1859 or SDSE_1860 or SDSE_1861

11. Protein-N(pai)-phosphohistidine:N-Acetyl-D-galactosamine N(pai)-phosphotransferase (MNXR60756_i), EC 2.7.1.69
   2 H(+) + Protein histidine + N-acetyl-D-galactosamine 6-phosphate ⇌ N-acetyl-D-galactosamine + Protein N(pi)-phospho-L-histidine  (intracellular)
   Genes: SDSE_0685 or SDSE_0686 or SDSE_0687 or SDSE_0689

12. Protein-N(pai)-phosphohistidine:D-Galactosamine N(pai)-phosphotransferase (MNXR60757_i), EC 2.7.1.69
   2 H(+) + D-galactosamine 6-phosphate + Protein histidine ⇌ Protein N(pi)-phospho-L-histidine + D-Chondrosamine  (intracellular)
   Genes: SDSE_0689

13. D-tagatose 1,6-bisphosphate D-glyceraldehyde-3-phosphate-lyase (glycerone-phosphate-forming) (MNXR5031_i), EC 4.1.2.40
   D-tagatose 1,6-bisphosphate ⇌ D-glyceraldehyde 3-phosphate + glycerone phosphate  (intracellular)
   Genes: SDSE_1854

14. Stachyose fructohydrolase (MNXR59507_i), EC 3.2.1.26
   stachyose + H2O ⇌ beta-D-fructofuranose + manninotriose  (intracellular)
   Genes: SDSE_1953

15. sucrose glucohydrolase (MNXR55928_i), EC 3.2.1.10, 3.2.1.20, 3.2.1.26, 3.2.1.48
   sucrose + H2O ⇌ beta-D-fructofuranose + D-glucopyranose  (intracellular)
   Genes: SDSE_1984

16. Raffinose fructohydrolase (MNXR55876_i), EC 3.2.1.26
   H2O + raffinose ⇌ melibiose + beta-D-fructofuranose  (intracellular)
   Genes: SDSE_1953

17. Galactan galactohydrolase (MNXR59222_i), EC 3.2.1.23
   H2O + galactan ⇌ galactan + D-galactopyranose  (intracellular)
   Genes: SDSE_0721